One subsystem of A_muciniphila_BAA835 (cumbof/muODE), a genome-scale metabolic model of an organism or community that the file does not name: 7 reactions and 2 genes.

1. L-Leucine:2-oxoglutarate aminotransferase, EC 2.6.1.42
   2-Oxoglutarate + L-Leucine <=> L-Glutamate + 4MOP  (cytosol)
   Genes: NC_010655_1_728

2. L-Valine:2-oxoglutarate aminotransferase, EC 2.6.1.42
   2-Oxoglutarate + L-Valine <=> L-Glutamate + 3-Methyl-2-oxobutanoate  (cytosol)
   Genes: NC_010655_1_728

3. L-Isoleucine:2-oxoglutarate aminotransferase, EC 2.6.1.42
   2-Oxoglutarate + L-Isoleucine <=> L-Glutamate + 3MOP  (cytosol)
   Genes: NC_010655_1_728

4. (S)-3-methyl-2-oxopentanoate:NAD+ 2-oxidoreductase (CoA-methylbutanoylating), EC 1.2.1.25
   NAD + CoA + 3MOP => CO2 + NADH + 2-Methylbutyryl-CoA  (cytosol)
   Genes: NC_010655_1_889

5. 3-methyl-2-oxobutanoate:NAD+ oxidoreductase (CoA-mehtylpropanoylating), EC 1.2.1.25
   NAD + CoA + 3-Methyl-2-oxobutanoate => CO2 + NADH + Isobutyryl-CoA  (cytosol)
   Genes: NC_010655_1_889

6. 4-methyl-2-oxopentanoate:NAD+ oxidoreductase (CoA-mehtylpropanoylating), EC 1.2.1.25
   NAD + CoA + 4MOP => CO2 + NADH + Isovaleryl-CoA  (cytosol)
   Genes: NC_010655_1_889

7. 3-Methylcrotonoyl-CoA:carbon-dioxide ligase (ADP-forming), EC 6.4.1.4
   ATP + H2CO3 + Dimethylacryloyl-CoA => Phosphate + H+ + ADP + 3-Methylglutaconyl-CoA  (cytosol)

Subsystem: L-leucine degradation I